# Phosphatidylcholine Biosynthesis PC(20:4(8Z,11Z,14Z,17Z)/22:5(4Z,7Z,10Z,13Z,16Z)) (SMP0080805, PW081821)

Organism: Bos taurus
Category: Metabolic
Propagated by homology from PW015632

## Summary
Phosphatidylcholines (PC) are a class of phospholipids that incorporate a phosphocholine headgroup into a diacylglycerol backbone. They are the most abundant phospholipid in eukaryotic cell membranes and has both structural and signalling roles. In eukaryotes, there exist two phosphatidylcholine biosynthesis pathways: the Kennedy pathway and the methylation pathway. The Kennedy pathway begins with the direct phosphorylation of free choline into phosphocholine followed by conversion into CDP-choline and subsequently phosphatidylcholine. It is the major synthesis route in animals. The methylation pathway involves the 3 successive methylations of phosphatidylethanolamine to form phosphatidylcholine. The first reaction of the Kennedy pathway involves the cytosol-localized enzyme choline/ethanolamine kinase catalyzing the conversion of choline into phosphocholine. Second, choline-phosphate cytidylyltransferase, localized to the endoplasmic reticulum membrane, catalyzes the conversion of phosphocholine to CDP-choline. Last, choline/ethanolaminephosphotransferase catalyzes phosphatidylcholine biosynthesis from CDP-choline. It requires either magnesium or manganese ions as cofactors. A parallel Kennedy pathway forms phosphatidylethanolamine from ethanolamine - the only difference being a different enzyme, ethanolamine-phosphate cytidylyltransferase, catalyzing the second step. Phosphatidylethanolamine is also synthesized from phosphatidylserine in the mitochondrial membrane by phosphatidylserine decarboxylase. Phosphatidylethanolamine funnels into the methylation pathway in which phosphatidylethanolamine N-methyltransferase (PEMT) then catalyzes three sequential N-methylation steps to convert phosphatidylethanolamine to phosphatidylcholine. PEMT uses S-adenosyl-L-methionine as a methyl donor.

## Reactions and transport
1. Ethanolamine + Adenosine triphosphate => Adenosine diphosphate + Hydrogen Ion + O-Phosphoethanolamine; catalyst: Choline kinase alpha (CHKA); EC 2.7.1.82
2. Cytidine triphosphate + O-Phosphoethanolamine => CDP-Ethanolamine + Pyrophosphate; catalyst: Ethanolamine-phosphate cytidylyltransferase (PCYT2); EC 2.7.7.14
3. CDP-Ethanolamine + DG(20:4(8Z,11Z,14Z,17Z)/22:5(4Z,7Z,10Z,13Z,16Z)/0:0) => Cytidine monophosphate + PE(20:4(8Z,11Z,14Z,17Z)/22:5(4Z,7Z,10Z,13Z,16Z)); catalyst: Ethanolaminephosphotransferase 1 (SELENOI)
4. Transport: PE(20:4(8Z,11Z,14Z,17Z)/22:5(4Z,7Z,10Z,13Z,16Z)) [Endoplasmic Reticulum Membrane] => PE(20:4(8Z,11Z,14Z,17Z)/22:5(4Z,7Z,10Z,13Z,16Z)) [Mitochondrial membrane]
5. Transport: PE(20:4(8Z,11Z,14Z,17Z)/22:5(4Z,7Z,10Z,13Z,16Z)) [Mitochondrial Inner Membrane] => PE(20:4(8Z,11Z,14Z,17Z)/22:5(4Z,7Z,10Z,13Z,16Z)) [Mitochondrial membrane]
6. PE(20:4(8Z,11Z,14Z,17Z)/22:5(4Z,7Z,10Z,13Z,16Z)) + S-Adenosylmethionine => S-Adenosylhomocysteine + PE-NMe(20:4(8Z,11Z,14Z,17Z)/22:5(4Z,7Z,10Z,13Z,16Z)); catalyst: Phosphatidylethanolamine N-methyltransferase (PEMT)
7. PE-NMe(20:4(8Z,11Z,14Z,17Z)/22:5(4Z,7Z,10Z,13Z,16Z)) + S-Adenosylmethionine => PE-NMe2(20:4(8Z,11Z,14Z,17Z)/22:5(4Z,7Z,10Z,13Z,16Z)) + S-Adenosylhomocysteine; catalyst: Phosphatidylethanolamine N-methyltransferase (PEMT); EC 2.1.1.71
8. PE-NMe2(20:4(8Z,11Z,14Z,17Z)/22:5(4Z,7Z,10Z,13Z,16Z)) + S-Adenosylmethionine => PC(20:4(8Z,11Z,14Z,17Z)/22:5(4Z,7Z,10Z,13Z,16Z)) + S-Adenosylhomocysteine; catalyst: Phosphatidylethanolamine N-methyltransferase (PEMT); EC 2.1.1.71
9. Transport: PC(20:4(8Z,11Z,14Z,17Z)/22:5(4Z,7Z,10Z,13Z,16Z)) [Endoplasmic Reticulum Membrane] => PC(20:4(8Z,11Z,14Z,17Z)/22:5(4Z,7Z,10Z,13Z,16Z)) [Mitochondrial membrane]
10. Choline + Adenosine triphosphate => Adenosine diphosphate + Phosphorylcholine; catalyst: Choline kinase alpha (CHKA)
11. Cytidine triphosphate + Phosphorylcholine => CDP-Choline + Pyrophosphate; catalyst: Ethanolamine-phosphate cytidylyltransferase (PCYT2); EC 2.7.7.15
12. DG(20:4(8Z,11Z,14Z,17Z)/22:5(4Z,7Z,10Z,13Z,16Z)/0:0) + CDP-Choline => Cytidine monophosphate + PC(20:4(8Z,11Z,14Z,17Z)/22:5(4Z,7Z,10Z,13Z,16Z)) + Hydrogen Ion; catalyst: Ethanolaminephosphotransferase 1 (SELENOI)
13. PS(20:4(8Z,11Z,14Z,17Z)/22:5(4Z,7Z,10Z,13Z,16Z)) => PE(20:4(8Z,11Z,14Z,17Z)/22:5(4Z,7Z,10Z,13Z,16Z)) + Carbon dioxide; catalyst: Phosphatidylserine decarboxylase proenzyme, mitochondrial (PISD)

## Proteins
Phosphatidylethanolamine N-methyltransferase (PEMT, Q7YRH6); Phosphatidylserine decarboxylase proenzyme, mitochondrial (PISD, Q58DH2); Ethanolamine-phosphate cytidylyltransferase (PCYT2, Q5EA75); Choline kinase alpha (CHKA, F1MI39); Ethanolaminephosphotransferase 1 (SELENOI, Q17QM4)

## Metabolites
Adenosine diphosphate; Adenosine triphosphate; CDP-Choline; CDP-Ethanolamine; Carbon dioxide; Choline; Cytidine monophosphate; Cytidine triphosphate; DG(20:4(8Z,11Z,14Z,17Z)/22:5(4Z,7Z,10Z,13Z,16Z)/0:0); Ethanolamine; Hydrogen Ion; O-Phosphoethanolamine; PC(20:4(8Z,11Z,14Z,17Z)/22:5(4Z,7Z,10Z,13Z,16Z)); PE(20:4(8Z,11Z,14Z,17Z)/22:5(4Z,7Z,10Z,13Z,16Z)); PE-NMe(20:4(8Z,11Z,14Z,17Z)/22:5(4Z,7Z,10Z,13Z,16Z)); PE-NMe2(20:4(8Z,11Z,14Z,17Z)/22:5(4Z,7Z,10Z,13Z,16Z)); PS(20:4(8Z,11Z,14Z,17Z)/22:5(4Z,7Z,10Z,13Z,16Z)); Phosphorylcholine; Pyrophosphate; S-Adenosylhomocysteine; S-Adenosylmethionine